Cardiolipin Biosynthesis CL(20:3(11Z,14Z,17Z)/20:5(5Z,8Z,11Z,14Z,17Z)/18:0/14:0) (SMP0337639)

Organism: Mus musculus
Category: Metabolite Pathway / Metabolic

Summary:
Cardiolipin (CL) is an important component of the inner mitochondrial membrane where it constitutes about 20% of the total lipid composition. It is essential for the optimal function of numerous enzymes that are involved in mitochondrial energy metabolism (Wikipedia). Cardiolipin biosynthesis occurs mainly in the mitochondria, but there also exists an alternative synthesis route for CDP-diacylglycerol that takes place in the endoplasmic reticulum. This second route may supplement this pathway. All membrane-localized enzymes are coloured dark green in the image. First, dihydroxyacetone phosphate (or glycerone phosphate) from glycolysis is used by the cytosolic enzyme glycerol-3-phosphate dehydrogenase [NAD(+)] to synthesize sn-glycerol 3-phosphate. Second, the mitochondrial outer membrane enzyme glycerol-3-phosphate acyltransferase esterifies an acyl-group to the sn-1 position of sn-glycerol 3-phosphate to form 1-acyl-sn-glycerol 3-phosphate (lysophosphatidic acid or LPA). Third, the enzyme 1-acyl-sn-glycerol-3-phosphate acyltransferase converts LPA into phosphatidic acid (PA or 1,2-diacyl-sn-glycerol 3-phosphate) by esterifying an acyl-group to the sn-2 position of the glycerol backbone. PA is then transferred to the inner mitochondrial membrane to continue cardiolipin synthesis. Fourth, magnesium-dependent phosphatidate cytidylyltransferase catalyzes the conversion of PA into CDP-diacylglycerol. Fifth, CDP-diacylglycerol--glycerol-3-phosphate 3-phosphatidyltransferase synthesizes phosphatidylglycerophosphate (PGP). Sixth, phosphatidylglycerophosphatase and protein-tyrosine phosphatase dephosphorylates PGP to form phosphatidylglycerol (PG). Last, cardiolipin synthase catalyzes the synthesis of cardiolipin by transferring a phosphatidyl group from a second CDP-diacylglycerol to PG. It requires a divalent metal cation cofactor.

Reactions among these elements:
1. Dihydroxyacetone phosphate + NADH => Glycerol 3-phosphate + NAD; enzyme: Glycerol-3-phosphate dehydrogenase [NAD(+)], cytoplasmic (Gpd1)

Proteins:
Glycerol-3-phosphate dehydrogenase [NAD(+)], cytoplasmic (Gpd1, P13707); Glycerol-3-phosphate dehydrogenase [NAD(+)], cytoplasmic (Gpd1, Q5DTS5); 1-Acyl-sn-glycerol-3-phosphate acyltransferase epsilon (Agpat5, Q9D1E8); 1-acyl-sn-glycerol-3-phosphate acyltransferase epsilon (Agpat5, Q8CGN6); Phosphatidate cytidylyltransferase 2 (Cds2, Q99L43); Phosphatidate cytidylyltransferase 2 (Cds2, Q6NSU1); CDP-diacylglycerol--glycerol-3-phosphate 3-phosphatidyltransferase, mitochondrial (Pgs1, Q8BHF7); CDP-diacylglycerol--glycerol-3-phosphate 3-phosphatidyltransferase, mitochondrial (Pgs1, Q8R4R7); Phosphatidylglycerophosphatase and protein-tyrosine phosphatase 1 (Ptpmt1, Q66GT5); Phosphatidylglycerophosphatase and protein-tyrosine phosphatase 1 (Ptpmt1, Q9D622); Glycerol-3-phosphate acyltransferase; Cardiolipin synthase

Genes in the diagram:
Gpam, Crls1

Metabolites:
CDP-DG(18:0/14:0); Coenzyme A; Cytidine monophosphate; Cytidine triphosphate; Dihydroxyacetone phosphate; Eicosapentaenoyl-CoA; Eicosatrienoyl-CoA; Glycerol 3-phosphate; Hydrogen Ion; NAD; NADH; PG(16:0/16:0); Phosphate; Pyrophosphate; Water

References:
PMID 3027100, PMID 3755721, PMID 3015943, PMID 1721057, PMID 16682971, PMID 16141072